Lysine metabolism in an organism or community that the file does not name
Subsystem of SRR9275023.asm1 (Gibbons-Lab/2021_microbiome_course_data), a genome-scale metabolic model of an organism or community that the file does not name. It holds 3 reactions and 4 genes.
The model file names no subsystems; reactions are grouped by the subsystem or pathway that their identifiers have in BiGG, VMH, KEGG or MetaCyc, so a group may be only a fragment of its pathway.

1. L-aminoadipate-semialdehyde dehydrogenase (NADH), EC 1.2.1.31
   L 2 Aminoadipate 6 semialdehyde + H2O + NAD+ -> L 2 Aminoadipate + 2 H+ + NADH  (cytosol)
   Rhea 12308, 12309; KEGG R03102; MetaNetX MNXR95158

2. 2 aminoadipate transaminase, EC 2.6.1.39
   2 Oxoadipate + L-Glutamate <-> L 2 Aminoadipate + 2-Oxoglutarate  (cytosol)
   Genes: k141_31_10 or k141_72_29 or k141_75_16
   Rhea 12601, 12602; KEGG R01939; MetaNetX MNXR95160

3. Glutaryl-CoA synthetase, EC 6.2.1.6
   ATP + CoA + Glutarate -> ADP + Glutaryl-CoA mitochondria + Phosphate  (cytosol)
   Genes: k141_58_66
   Rhea 14169, 14170; KEGG R02402; MetaNetX MNXR100212

Genes: k141_31_10, k141_72_29, k141_75_16, k141_58_66